Pathway: Nucleotide metabolism - Loxodonta africana (African savanna elephant)
KEGG pathway lav01232
Organism: Loxodonta africana (African savanna elephant) (Eukaryotes > Animals > Mammals > Proboscidea)
The steps and any description are KEGG's general ones. This genome's genes are matched to them by orthology.
Class: Pathway map

[Deoxyribonucleotide biosynthesis, ADP/GDP/CDP/UDP => dATP/dGTP/dCTP/dUTP (module M00053, complete in this genome)]
(1) ADP => dADP. dADP + Thioredoxin disulfide + H2O <=> Thioredoxin + ADP (R02017, EC 1.17.4.1). Catalysed by ribonucleoside-diphosphate reductase subunit M1: RRM1 (100677500); ribonucleoside-diphosphate reductase subunit M2: RRM2 (100664945), RRM2B (100673076).
(2) dADP <=> dATP. ATP + dADP <=> ADP + dATP (R01137, EC 2.7.4.6). Catalysed by nucleoside-diphosphate kinase: NME6 (100659706), NME7 (100663995), 100664957, NME4 (100676539), NME2 (104845399); adenylate/nucleoside-diphosphate kinase: AK9 (100665080).
(3) New starting compound: GDP => dGDP. dGDP + Thioredoxin disulfide + H2O <=> GDP + Thioredoxin (R02019, EC 1.17.4.1). Catalysed by ribonucleoside-diphosphate reductase subunit M1: RRM1; ribonucleoside-diphosphate reductase subunit M2: RRM2, RRM2B.
(4) dGDP <=> dGTP. ATP + dGDP <=> ADP + dGTP (R01857, EC 2.7.4.6). Catalysed by nucleoside-diphosphate kinase: NME6, NME7, 100664957, NME4, NME2; adenylate/nucleoside-diphosphate kinase: AK9.
(5) New starting compound: CDP => dCDP. dCDP + Thioredoxin disulfide + H2O <=> Thioredoxin + CDP (R02024, EC 1.17.4.1). Catalysed by ribonucleoside-diphosphate reductase subunit M1: RRM1; ribonucleoside-diphosphate reductase subunit M2: RRM2, RRM2B.
(6) dCDP <=> dCTP. ATP + dCDP <=> ADP + dCTP (R02326, EC 2.7.4.6). Catalysed by nucleoside-diphosphate kinase: NME6, NME7, 100664957, NME4, NME2; adenylate/nucleoside-diphosphate kinase: AK9.
(7) New starting compound: UDP <=> dUDP. dUDP + Thioredoxin disulfide + H2O <=> Thioredoxin + UDP (R02018, EC 1.17.4.1). Catalysed by ribonucleoside-diphosphate reductase subunit M1: RRM1; ribonucleoside-diphosphate reductase subunit M2: RRM2, RRM2B.
(8) dUDP <=> dUTP. ATP + dUDP <=> ADP + dUTP (R02331, EC 2.7.4.6). Catalysed by nucleoside-diphosphate kinase: NME6, NME7, 100664957, NME4, NME2; adenylate/nucleoside-diphosphate kinase: AK9.

[Adenine ribonucleotide degradation, AMP => Urate (module M00958, complete in this genome)]
(1) AMP => IMP. AMP + H2O <=> IMP + Ammonia (R00181, EC 3.5.4.6). Catalysed by AMP deaminase: AMPD3 (100665403), AMPD2 (100666070), AMPD1 (100677067).
(2) IMP => Inosine. IMP + H2O <=> Inosine + Orthophosphate (R01126, EC 3.1.3.5). Catalysed by 5'-nucleotidase: NT5C1A (100660407), NT5C2 (100660670), NT5C1B (100669480), NT5C (100673312), NT5DC4 (100676353), NT5M (100677024); 5'-nucleotidase: NT5E (100656925).
(3) From the substrate of step 1: AMP => Adenosine. AMP + H2O <=> Adenosine + Orthophosphate (R00183, EC 3.1.3.5). Catalysed by 5'-nucleotidase: NT5C1A, NT5C2, NT5C1B, NT5C, NT5DC4, NT5M; 5'-nucleotidase: NT5E.
(4) Adenosine => Inosine. Adenosine + H2O <=> Inosine + Ammonia (R01560, EC 3.5.4.4). Catalysed by adenosine deaminase: ADA (100657723); purine-nucleoside/S-methyl-5'-thioadenosine phosphorylase / adenosine deaminase: LACC1 (100664092); adenosine deaminase CECR1: ADA2 (100662755).
(5) Inosine <=> Hypoxanthine. Inosine + Orthophosphate <=> Hypoxanthine + alpha-D-Ribose 1-phosphate (R01863, EC 2.4.2.1). Catalysed by purine-nucleoside phosphorylase: PNP (100676379); purine-nucleoside/S-methyl-5'-thioadenosine phosphorylase / adenosine deaminase: LACC1.
(6) Hypoxanthine => Xanthine. Hypoxanthine + NAD+ + H2O <=> Xanthine + NADH + H+ (R01768, EC 1.17.1.4). Catalysed by xanthine dehydrogenase/oxidase: XDH (100672640). Alternatively: Hypoxanthine + Oxygen + H2O <=> Xanthine + Hydrogen peroxide (R01769, EC 1.17.3.2). Catalysed by xanthine dehydrogenase/oxidase: XDH.
(7) Xanthine => Urate. Xanthine + NAD+ + H2O <=> Urate + NADH + H+ (R02103, EC 1.17.1.4). Catalysed by xanthine dehydrogenase/oxidase: XDH. Alternatively: Xanthine + H2O + Oxygen <=> Urate + Hydrogen peroxide (R02107, EC 1.17.3.2). Catalysed by xanthine dehydrogenase/oxidase: XDH.

[Pyrimidine deoxyribonucleotide biosynthesis, UDP => dTTP (module M00938, complete in this genome)]
(1) UDP <=> dUDP. Reaction R02018 (RRM1, RRM2, RRM2B), as in step 7 of module M00053.
(2) dUDP <=> dUTP. Reaction R02331 (NME6, NME7, 100664957, NME4, NME2, AK9), as in step 8 of module M00053.
(3) dUTP => dUMP. dUTP + H2O <=> dUMP + Diphosphate (R02100, EC 3.6.1.23). Catalysed by dUTP diphosphatase: DUT (100657959).
(4) dUMP => dTMP. dUMP + 5,10-Methylenetetrahydrofolate <=> Dihydrofolate + dTMP (R02101, EC 2.1.1.45). Catalysed by thymidylate synthase: TYMS (100663392).
(5) dTMP => dTDP. ATP + dTMP <=> ADP + dTDP (R02094, EC 2.7.4.9). Catalysed by dTMP kinase: DTYMK (100665645).
(6) dTDP <=> dTTP. ATP + dTDP <=> ADP + dTTP (R02093, EC 2.7.4.6). Catalysed by nucleoside-diphosphate kinase: NME6, NME7, 100664957, NME4, NME2; adenylate/nucleoside-diphosphate kinase: AK9.

[Adenine ribonucleotide biosynthesis, IMP => ADP,ATP (module M00049, complete in this genome)]
(1) IMP => N6-(1,2-Dicarboxyethyl)-AMP. GTP + IMP + L-Aspartate <=> GDP + Orthophosphate + N6-(1,2-Dicarboxyethyl)-AMP (R01135, EC 6.3.4.4). Catalysed by adenylosuccinate synthase: ADSS1 (100658001), ADSS2 (100658114).
(2) N6-(1,2-Dicarboxyethyl)-AMP => AMP. N6-(1,2-Dicarboxyethyl)-AMP <=> Fumarate + AMP (R01083, EC 4.3.2.2). Catalysed by adenylosuccinate lyase: ADSL (100659191).
(3) AMP <=> ADP. ATP + AMP <=> 2 ADP (R00127, EC 2.7.4.3). Catalysed by adenylate kinase: AK7 (100653831), AK1 (100657810), 100659768, AK4 (100666361), AK2 (100670540), AK5 (100671564), AK8 (100675360); adenylate kinase: AK6 (100656392); adenylate/nucleoside-diphosphate kinase: AK9. Alternatively: Nucleoside triphosphate + AMP <=> NDP + ADP (R00333, EC 2.7.4.10). Catalysed by nucleoside-triphosphate--adenylate kinase: AK3 (100670938).
(4) ADP <=> ATP. ATP + NDP <=> ADP + Nucleoside triphosphate (R00331, EC 2.7.4.6). Catalysed by nucleoside-diphosphate kinase: NME6, NME7, 100664957, NME4, NME2; adenylate/nucleoside-diphosphate kinase: AK9.

[Guanine ribonucleotide biosynthesis, IMP => GDP,GTP (module M00050, complete in this genome)]
(1) IMP => Xanthosine 5'-phosphate. IMP + NAD+ + H2O <=> Xanthosine 5'-phosphate + NADH + H+ (R01130, EC 1.1.1.205). Catalysed by IMP dehydrogenase: IMPDH2 (100656207), IMPDH1 (100670882).
(2) Xanthosine 5'-phosphate => GMP. ATP + Xanthosine 5'-phosphate + Ammonia <=> AMP + Diphosphate + GMP (R01230, EC 6.3.5.2). Catalysed by GMP synthase (glutamine-hydrolysing): GMPS (100668563). Alternatively: ATP + Xanthosine 5'-phosphate + L-Glutamine + H2O <=> AMP + Diphosphate + GMP + L-Glutamate (R01231, EC 6.3.5.2). Catalysed by GMP synthase (glutamine-hydrolysing): GMPS.
(3) GMP <=> GDP. ATP + GMP <=> ADP + GDP (R00332, EC 2.7.4.8). Catalysed by guanylate kinase: GUK1 (100672670).
(4) GDP <=> GTP. ATP + GDP <=> ADP + GTP (R00330, EC 2.7.4.6). Catalysed by nucleoside-diphosphate kinase: NME6, NME7, 100664957, NME4, NME2; adenylate/nucleoside-diphosphate kinase: AK9.

[Pyrimidine ribonucleotide biosynthesis, UMP => UDP/UTP,CDP/CTP (module M00052, complete in this genome)]
(1) UMP <=> UDP. ATP + UMP <=> ADP + UDP (R00158, EC 2.7.4.14). Catalysed by UMP-CMP kinase: CMPK1 (100672042); UMP-CMP kinase 2, mitochondrial: CMPK2 (100656870).
(2) UDP <=> UTP. ATP + UDP <=> ADP + UTP (R00156, EC 2.7.4.6). Catalysed by nucleoside-diphosphate kinase: NME6, NME7, 100664957, NME4, NME2; adenylate/nucleoside-diphosphate kinase: AK9.
(3) UTP => CTP. ATP + UTP + Ammonia <=> ADP + Orthophosphate + CTP (R00571, EC 6.3.4.2). Catalysed by CTP synthase: CTPS1 (100663348), CTPS2 (100664392), 100676789. Alternatively: ATP + UTP + L-Glutamine + H2O <=> ADP + Orthophosphate + CTP + L-Glutamate (R00573, EC 6.3.4.2). Catalysed by CTP synthase: CTPS1, CTPS2, 100676789.
(4) CTP <=> CDP. ATP + CDP <=> ADP + CTP (R00570, EC 2.7.4.6). Catalysed by nucleoside-diphosphate kinase: NME6, NME7, 100664957, NME4, NME2; adenylate/nucleoside-diphosphate kinase: AK9.

[Guanine ribonucleotide degradation, GMP => Urate (module M00959, complete in this genome)]
(1) GMP => Guanosine. GMP + H2O <=> Guanosine + Orthophosphate (R01227, EC 3.1.3.5). Catalysed by 5'-nucleotidase: NT5C1A, NT5C2, NT5C1B, NT5C, NT5DC4, NT5M; 5'-nucleotidase: NT5E.
(2) Guanosine <=> Guanine. Guanosine + Orthophosphate <=> Guanine + alpha-D-Ribose 1-phosphate (R02147, EC 2.4.2.1). Catalysed by purine-nucleoside phosphorylase: PNP; purine-nucleoside/S-methyl-5'-thioadenosine phosphorylase / adenosine deaminase: LACC1.
(3) Guanine => Xanthine. Guanine + H2O <=> Xanthine + Ammonia (R01676, EC 3.5.4.3). Catalysed by guanine deaminase: GDA (100660665).
(4) Xanthine => Urate. Reaction R02103 (XDH), as in step 7 of module M00958. Alternatively: Reaction R02107 (XDH), as in step 7 of module M00958.

[Further reactions]
  ADP => AMP. ADP + H2O <=> AMP + Orthophosphate (R00122, EC 3.6.1.5). Catalysed by apyrase: ENTPD8 (100660160), ENTPD3 (100668440), ENTPD1 (100671741).
  Adenine <=> AMP. AMP + Diphosphate <=> Adenine + 5-Phospho-alpha-D-ribose 1-diphosphate (R00190, EC 2.4.2.7). Catalysed by adenine phosphoribosyltransferase: APRT (100673895).
  Hypoxanthine => IMP. IMP + Diphosphate <=> Hypoxanthine + 5-Phospho-alpha-D-ribose 1-diphosphate (R01132, EC 2.4.2.8). Catalysed by hypoxanthine phosphoribosyltransferase: HPRT1 (100671607).
  GDP => GMP. GDP + H2O <=> GMP + Orthophosphate (R00328, EC 3.6.1.5, 3.6.1.6). Catalysed by apyrase: ENTPD8, ENTPD3, ENTPD1; ectonucleoside triphosphate diphosphohydrolase 5/6: ENTPD6 (100670899), ENTPD5 (100671455); soluble calcium-activated nucleotidase 1: CANT1 (100670458); ectonucleoside triphosphate diphosphohydrolase 4: ENTPD4 (100662574).
  GMP => IMP. IMP + Ammonia + NADP+ <=> GMP + NADPH + H+ (R01134, EC 1.7.1.7). Catalysed by GMP reductase: GMPR (100668193), GMPR2 (100674103).
  Deoxyguanosine => dGMP. ATP + Deoxyguanosine <=> ADP + dGMP (R01967, EC 2.7.1.113). Catalysed by deoxycitidine/deoxyadenosine/deoxyguanosine kinase: DCK (100667514); deoxyguanosine kinase: DGUOK (100655460).
  dGMP => Deoxyguanosine. dGMP + H2O <=> Deoxyguanosine + Orthophosphate (R01968, EC 3.1.3.5, 3.1.3.89). Catalysed by 5'-nucleotidase: NT5C1A, NT5C2, NT5C1B, NT5C, NT5DC4, NT5M; 5'-deoxynucleotidase: HDDC2 (100655402); 5'-nucleotidase: NT5E.
  Deoxyguanosine <=> Guanine. Deoxyguanosine + Orthophosphate <=> Guanine + 2-Deoxy-D-ribose 1-phosphate (R01969, EC 2.4.2.1). Catalysed by purine-nucleoside phosphorylase: PNP.
  Guanine => GMP. GMP + Diphosphate <=> Guanine + 5-Phospho-alpha-D-ribose 1-diphosphate (R01229, EC 2.4.2.8). Catalysed by hypoxanthine phosphoribosyltransferase: HPRT1.
  dGMP <=> dGDP. ATP + dGMP <=> ADP + dGDP (R02090, EC 2.7.4.8). Catalysed by guanylate kinase: GUK1.
  CDP => CMP. CDP + H2O <=> CMP + Orthophosphate (R00514, EC 3.6.1.5). Catalysed by apyrase: ENTPD8, ENTPD3, ENTPD1.
  UMP => Uridine. UMP + H2O <=> Uridine + Orthophosphate (R00963, EC 3.1.3.5). Catalysed by 5'-nucleotidase: NT5C1A, NT5C2, NT5C1B, NT5C, NT5DC4, NT5M; 5'-nucleotidase: NT5E.
  Uridine => UMP. ATP + Uridine <=> ADP + UMP (R00964, EC 2.7.1.48). Catalysed by uridine kinase: UCK2 (100659360), UCK1 (100662463), UCKL1 (100668961).
  Uridine => UMP. GTP + Uridine <=> GDP + UMP (R00968, EC 2.7.1.48). Catalysed by uridine kinase: UCK2, UCK1, UCKL1.
  Uridine <=> Uracil. Uridine + Orthophosphate <=> Uracil + alpha-D-Ribose 1-phosphate (R01876, EC 2.4.2.3). Catalysed by uridine phosphorylase: UPP1 (100661133), UPP2 (100666332).
  CMP => Cytidine. CMP + H2O <=> Cytidine + Orthophosphate (R00511, EC 3.1.3.5, 3.1.3.91). Catalysed by 5'-nucleotidase: NT5C1A, NT5C2, NT5C1B, NT5C, NT5DC4, NT5M; 5'-nucleotidase: NT5E; 7-methylguanosine nucleotidase: NT5C3A (100667478), NT5C3B (100670156).
  Cytidine => CMP. ATP + Cytidine <=> ADP + CMP (R00513, EC 2.7.1.48). Catalysed by uridine kinase: UCK2, UCK1, UCKL1.
  CMP <=> CDP. ATP + CMP <=> ADP + CDP (R00512, EC 2.7.4.14). Catalysed by UMP-CMP kinase: CMPK1; UMP-CMP kinase 2, mitochondrial: CMPK2.
  Cytidine => CMP. GTP + Cytidine <=> GDP + CMP (R00517, EC 2.7.1.48). Catalysed by uridine kinase: UCK2, UCK1, UCKL1.
  Cytidine => Uridine. Cytidine + H2O <=> Uridine + Ammonia (R01878, EC 3.5.4.5). Catalysed by cytidine deaminase: CDA (100671763).
  dCMP => dUMP. dCMP + H2O <=> dUMP + Ammonia (R01663, EC 3.5.4.12). Catalysed by dCMP deaminase: DCTD (100659165).
  dUMP => dUDP. ATP + dUMP <=> ADP + dUDP (R02098, EC 2.7.4.9). Catalysed by dTMP kinase: DTYMK.
  dUMP => Deoxyuridine. dUMP + H2O <=> Deoxyuridine + Orthophosphate (R02102, EC 3.1.3.5, 3.1.3.89). Catalysed by 5'-nucleotidase: NT5C1A, NT5C2, NT5C1B, NT5C, NT5DC4, NT5M; 5'-deoxynucleotidase: HDDC2; 5'-nucleotidase: NT5E.
  Deoxyuridine => dUMP. ATP + Deoxyuridine <=> ADP + dUMP (R02099, EC 2.7.1.21). Catalysed by thymidine kinase: TK2 (100653774), TK1 (100671309).
  dCMP => Deoxycytidine. dCMP + H2O <=> Deoxycytidine + Orthophosphate (R01664, EC 3.1.3.5, 3.1.3.89). Catalysed by 5'-nucleotidase: NT5C1A, NT5C2, NT5C1B, NT5C, NT5DC4, NT5M; 5'-deoxynucleotidase: HDDC2; 5'-nucleotidase: NT5E.
  Deoxycytidine => dCMP. ATP + Deoxycytidine <=> ADP + dCMP (R01666, EC 2.7.1.74). Catalysed by deoxycitidine/deoxyadenosine/deoxyguanosine kinase: DCK.
  dCMP <=> dCDP. ATP + dCMP <=> ADP + dCDP (R01665, EC 2.7.4.14). Catalysed by UMP-CMP kinase: CMPK1; UMP-CMP kinase 2, mitochondrial: CMPK2.
  Deoxycytidine => Deoxyuridine. Deoxycytidine + H2O <=> Deoxyuridine + Ammonia (R02485, EC 3.5.4.5). Catalysed by cytidine deaminase: CDA.
  dTMP => Thymidine. dTMP + H2O <=> Thymidine + Orthophosphate (R01569, EC 3.1.3.5, 3.1.3.89). Catalysed by 5'-nucleotidase: NT5C1A, NT5C2, NT5C1B, NT5C, NT5DC4, NT5M; 5'-deoxynucleotidase: HDDC2; 5'-nucleotidase: NT5E.
  Thymidine => dTMP. ATP + Thymidine <=> ADP + dTMP (R01567, EC 2.7.1.21). Catalysed by thymidine kinase: TK2, TK1.
  Thymidine <=> Thymine. Thymidine + Orthophosphate <=> Thymine + 2-Deoxy-D-ribose 1-phosphate (R01570, EC 2.4.2.4). Catalysed by thymidine phosphorylase: TYMP (100656090).
  dTDP => dTMP. dTDP + H2O <=> dTMP + Orthophosphate (R02092, EC 3.6.1.5). Catalysed by apyrase: ENTPD8, ENTPD3, ENTPD1.
  dTTP => dTDP. dTTP + H2O <=> dTDP + Orthophosphate (R02095, EC 3.6.1.5). Catalysed by apyrase: ENTPD8, ENTPD3, ENTPD1.
  dTTP => dTMP. dTTP + H2O <=> dTMP + Diphosphate (R11323, EC 3.6.1.9, 3.6.1.-). Catalysed by ectonucleotide pyrophosphatase/phosphodiesterase family member 1/3: ENPP1 (100671424), ENPP3 (100675424); putative bifunctional nucleoside triphosphate pyrophosphatase / methyltransferase: ASMTL (100656748).
  Adenosine <=> AMP. ATP + Adenosine <=> ADP + AMP (R00185, EC 2.7.1.20). Catalysed by adenosine kinase: ADK (100654498).
  Adenosine <=> Adenine. Adenosine + Orthophosphate <=> Adenine + alpha-D-Ribose 1-phosphate (R01561, EC 2.4.2.1). Catalysed by purine-nucleoside phosphorylase: PNP; purine-nucleoside/S-methyl-5'-thioadenosine phosphorylase / adenosine deaminase: LACC1.
  Xanthine => Xanthosine 5'-phosphate. Xanthosine 5'-phosphate + Diphosphate <=> Xanthine + 5-Phospho-alpha-D-ribose 1-diphosphate (R02142, EC 2.4.2.8). Catalysed by hypoxanthine phosphoribosyltransferase: HPRT1.
  Xanthosine 5'-phosphate => Xanthosine. Xanthosine 5'-phosphate + H2O <=> Xanthosine + Orthophosphate (R02719, EC 3.1.3.5). Catalysed by 5'-nucleotidase: NT5C1A, NT5C2, NT5C1B, NT5C, NT5DC4, NT5M; 5'-nucleotidase: NT5E.
  Xanthosine <=> Xanthine. Xanthosine + Orthophosphate <=> Xanthine + alpha-D-Ribose 1-phosphate (R02297, EC 2.4.2.1). Catalysed by purine-nucleoside phosphorylase: PNP.
  ATP => ADP. ATP + H2O <=> ADP + Orthophosphate (R00086, EC 3.6.1.15, 3.6.1.5, 3.6.1.-). Catalysed by adenosinetriphosphatase: ENTPD2 (100665482); apyrase: ENTPD8, ENTPD3, ENTPD1; nucleoside-triphosphatase: NTPCR (100661911).
  ATP => AMP. ATP + H2O <=> AMP + Diphosphate (R00087, EC 3.6.1.9). Catalysed by ectonucleotide pyrophosphatase/phosphodiesterase family member 1/3: ENPP1, ENPP3.
  GTP => GDP. GTP + H2O <=> GDP + Orthophosphate (R00335, EC 3.6.1.5). Catalysed by apyrase: ENTPD8, ENTPD3, ENTPD1.
  GTP => GMP. GTP + H2O <=> GMP + Diphosphate (R00426, EC 3.6.1.9). Catalysed by ectonucleotide pyrophosphatase/phosphodiesterase family member 1/3: ENPP1, ENPP3.
  UTP => UDP. UTP + H2O <=> UDP + Orthophosphate (R00159, EC 3.6.1.5). Catalysed by apyrase: ENTPD8, ENTPD3, ENTPD1.
  UTP => UMP. UTP + H2O <=> UMP + Diphosphate (R00662, EC 3.6.1.9, 3.6.1.-). Catalysed by ectonucleotide pyrophosphatase/phosphodiesterase family member 1/3: ENPP1, ENPP3; putative bifunctional nucleoside triphosphate pyrophosphatase / methyltransferase: ASMTL.
  CTP => CMP. CTP + H2O <=> CMP + Diphosphate (R00515, EC 3.6.1.9, 3.6.1.-). Catalysed by ectonucleotide pyrophosphatase/phosphodiesterase family member 1/3: ENPP1, ENPP3; putative bifunctional nucleoside triphosphate pyrophosphatase / methyltransferase: ASMTL.
  CTP => CDP. CTP + H2O <=> CDP + Orthophosphate (R00569, EC 3.6.1.5). Catalysed by apyrase: ENTPD8, ENTPD3, ENTPD1.
  XTP => Xanthosine 5'-phosphate. XTP + H2O <=> Xanthosine 5'-phosphate + Diphosphate (R02720, EC 3.6.1.66). Catalysed by XTP/dITP diphosphohydrolase: ITPA (100666930).
  dIDP <=> dITP. ATP + dIDP <=> ADP + dITP (R03530, EC 2.7.4.6). Catalysed by nucleoside-diphosphate kinase: NME6, NME7, 100664957, NME4, NME2; adenylate/nucleoside-diphosphate kinase: AK9.
  dITP => 2'-Deoxyinosine 5'-phosphate. dITP + H2O <=> 2'-Deoxyinosine 5'-phosphate + Diphosphate (R03531, EC 3.6.1.66). Catalysed by XTP/dITP diphosphohydrolase: ITPA.
  2'-Deoxyinosine 5'-phosphate => Deoxyinosine. 2'-Deoxyinosine 5'-phosphate + H2O <=> Deoxyinosine + Orthophosphate (R12958, EC 3.1.3.5, 3.1.3.89). Catalysed by 5'-nucleotidase: NT5C1A, NT5C2, NT5C1B, NT5C, NT5DC4, NT5M; 5'-deoxynucleotidase: HDDC2; 5'-nucleotidase: NT5E.
  Deoxyinosine <=> Hypoxanthine. Deoxyinosine + Orthophosphate <=> Hypoxanthine + 2-Deoxy-D-ribose 1-phosphate (R02748, EC 2.4.2.1). Catalysed by purine-nucleoside phosphorylase: PNP.
  dIDP => 2'-Deoxyinosine 5'-phosphate. dIDP + H2O <=> 2'-Deoxyinosine 5'-phosphate + Orthophosphate (R10235, EC 3.6.1.64). Catalysed by U8 snoRNA-decapping enzyme: NUDT16 (100666216).
  ITP => IDP. ITP + H2O <=> IDP + Orthophosphate (R00719, EC 3.6.1.5). Catalysed by apyrase: ENTPD8, ENTPD3, ENTPD1.
  IDP <=> ITP. ATP + IDP <=> ADP + ITP (R00722, EC 2.7.4.6). Catalysed by nucleoside-diphosphate kinase: NME6, NME7, 100664957, NME4, NME2; adenylate/nucleoside-diphosphate kinase: AK9.
  IDP => IMP. IDP + H2O <=> IMP + Orthophosphate (R00961, EC 3.6.1.5, 3.6.1.6, 3.6.1.64). Catalysed by apyrase: ENTPD8, ENTPD3, ENTPD1; ectonucleoside triphosphate diphosphohydrolase 5/6: ENTPD6, ENTPD5; soluble calcium-activated nucleotidase 1: CANT1; ectonucleoside triphosphate diphosphohydrolase 4: ENTPD4; U8 snoRNA-decapping enzyme: NUDT16.
  dAMP <=> dADP. ATP + dAMP <=> ADP + dADP (R01547, EC 2.7.4.3). Catalysed by adenylate kinase: AK7, AK1, 100659768, AK4, AK2, AK5, AK8; adenylate kinase: AK6; adenylate/nucleoside-diphosphate kinase: AK9.
  dAMP => Deoxyadenosine. dAMP + H2O <=> Deoxyadenosine + Orthophosphate (R02088, EC 3.1.3.5, 3.1.3.89). Catalysed by 5'-nucleotidase: NT5C1A, NT5C2, NT5C1B, NT5C, NT5DC4, NT5M; 5'-deoxynucleotidase: HDDC2; 5'-nucleotidase: NT5E.
  Deoxyadenosine => dAMP. ATP + Deoxyadenosine <=> ADP + dAMP (R02089, EC 2.7.1.76). Catalysed by deoxycitidine/deoxyadenosine/deoxyguanosine kinase: DCK.
  Deoxyadenosine => Deoxyinosine. Deoxyadenosine + H2O <=> Deoxyinosine + Ammonia (R02556, EC 3.5.4.4). Catalysed by adenosine deaminase: ADA; adenosine deaminase CECR1: ADA2.
  Deoxyadenosine <=> Adenine. Deoxyadenosine + Orthophosphate <=> Adenine + 2-Deoxy-D-ribose 1-phosphate (R02557, EC 2.4.2.1). Catalysed by purine-nucleoside phosphorylase: PNP.

[Modules complete in this genome]
  Adenine ribonucleotide biosynthesis, IMP => ADP,ATP (M00049)
  Guanine ribonucleotide biosynthesis, IMP => GDP,GTP (M00050)
  Pyrimidine ribonucleotide biosynthesis, UMP => UDP/UTP,CDP/CTP (M00052)
  Deoxyribonucleotide biosynthesis, ADP/GDP/CDP/UDP => dATP/dGTP/dCTP/dUTP (M00053)
  Pyrimidine deoxyribonucleotide biosynthesis, UDP => dTTP (M00938)
  Guanine ribonucleotide degradation, GMP => Urate (M00959)
  Adenine ribonucleotide degradation, AMP => Urate (M00958)
